One subsystem of AGORA2 Escherichia coli KTE42, a genome-scale metabolic model of Escherichia coli KTE42, version 2.01: 5 reactions and 8 genes.

1. Propanoate:CoA ligase (AMP-forming) irreversible
   ATP + H+ + Propionate => Propinol adenylate + Diphosphate  (cytosol)
   Genes: WP_000078239.1 or WGE_RS20470

2. Propinol Adenylate:Coa Ligase (AMP-Forming) Ec:6.2.1.17 Ec:6.2.1.1
   Propinol adenylate + CoA <=> AMP + H+ + Propanoyl-CoA  (cytosol)
   Genes: WGE_RS20470 or WP_000078239.1

3. ATP:(R)-Glycerate 3-Phosphotransferase Ec:2.7.1.31
   ATP + D-glycerate => 3-Phospho-D-glycerate + ADP + H+  (cytosol)
   Genes: (WGE_RS16080 or WP_001333621.1) or (WP_000789751.1 or WGE_RS10765 or WGE_RS07000)

4. Isocitrate:NADP+ Oxidoreductase (Decarboxylating) Ec:1.1.1.42
   Isocitrate + NADP+ <=> oxalatosuccinate(3-) + H+ + NADPH  (cytosol)
   Genes: WGE_RS13130

5. Oxalosuccinate:NADP+ Oxidoreductase (Decarboxylating) Ec:1.1.1.42
   oxalatosuccinate(3-) + H+ => 2-Oxoglutarate + CO2  (cytosol)
   Genes: WGE_RS13130

Genes: WGE_RS13130, WGE_RS20470, WP_000078239.1, WGE_RS16080, WP_001333621.1, WP_000789751.1, WGE_RS10765, WGE_RS07000

Subsystem: Unassigned